KBase model GCF_000006905.1: Peptidoglycan biosynthesis
Organism: Caulobacter vibrioides CB15
6 reactions and 3 genes.
The model file names no subsystems; reactions are grouped by the subsystem or pathway that their identifiers have in BiGG, VMH, KEGG or MetaCyc, so a group may be only a fragment of its pathway.

1. UDP-N-acetyl-D-glucosamine:N-acetyl-alpha-D-muramyl(oyl-L-Ala-gamma-D-Glu-L-Lys-D-Ala-D-Ala)-diphosphoundecaprenol 4-beta-N-acetylglucosaminlytransferase (rxn03933_c0), EC 2.4.1.227
   UDP-N-acetylglucosamine + MurAc(oyl-L-Ala-D-gamma-Glu-L-Lys-D-Ala-D-Ala)-diphospho- undecaprenol <=> UDP + Undecaprenyl-diphospho-N-acetylmuramoyl-(N-acetylglucosamine)-L-alanyl-gamma-D-glutamyl-L-lysyl-D-alanyl-D-alanine  (cytosol)
   Genes: CC_2551
   KEGG R05662

2. Undecaprenyl-diphospho-N-acetylmuramoyl-(N-acetylglucosamine)-L-alanyl-gamma-D-glutamyl-L-lysyl-D-alanyl-D-alanine:ammonia ligase (ADP-forming) (rxn03407_c0), EC 6.3.5.-
   ATP + NH3 + Undecaprenyl-diphospho-N-acetylmuramoyl-(N-acetylglucosamine)-L-alanyl-gamma-D-glutamyl-L-lysyl-D-alanyl-D-alanine => ADP + Phosphate + H+ + Undecaprenyl-diphospho-N-acetylmuramoyl-(N-acetylglucosamine)-L-alanyl-D-isoglutaminyl-L-lysyl-D-alanyl-D-alanine  (cytosol)
   Genes: CC_1969
   KEGG R05030

3. Undecaprenyl-diphosphate phosphohydrolase (rxn03901_c0), EC 3.6.1.27
   H2O + Bactoprenyl diphosphate => Phosphate + 2 H+ + Undecaprenylphosphate  (cytosol)
   Genes: CC_3605
   KEGG R05627

4. UDP-N-acetylmuramoyl-L-alanyl-gamma-D-glutamyl-meso-2,6-diaminopimeloyl-D-alanyl-D-alanine:undecaprenyl-phosphate phospho-N-acetylmuramoyl-pentapeptide-transferase (rxn03904_c0), EC 2.7.8.13
   Undecaprenylphosphate + UDP-N-acetylmuramoyl-L-alanyl-D-glutamyl-6-carboxy-L-lysyl-D-alanyl- D-alanine => UMP + Undecaprenyl-diphospho-N-acetylmuramoyl-L-alanyl-D-glutamyl-meso-2-6-diaminopimeloyl-D-alanyl-D-alanine  (cytosol)
   KEGG R05630

5. UDP-N-acetyl-D-glucosamine:undecaprenyl-diphospho-N-acetylmuramoyl-L-alanyl-gamma-D-glutamyl-meso-2,6-diaminopimeloyl-D-alanyl-D-alanine 4-beta-N-acetylglucosaminlytransferase (rxn03408_c0), EC 2.4.1.227
   UDP-N-acetylglucosamine + Undecaprenyl-diphospho-N-acetylmuramoyl-L-alanyl-D-glutamyl-meso-2-6-diaminopimeloyl-D-alanyl-D-alanine <=> UDP + Undecaprenyl-diphospho-N-acetylmuramoyl--N-acetylglucosamine-L-ala-D-glu-meso-2-6-diaminopimeloyl-D-ala-D-ala  (cytosol)
   Genes: CC_2551
   KEGG R05032

6. Undecaprenyl-diphospho-N-acetylmuramoyl-(N-acetylglucosamine)- (rxn03409_c0), EC 6.3.1.2
   ATP + NH3 + Undecaprenyl-diphospho-N-acetylmuramoyl--N-acetylglucosamine-L-ala-D-glu-meso-2-6-diaminopimeloyl-D-ala-D-ala => ADP + Phosphate + H+ + Undecaprenyl-diphospho-N-acetylmuramoyl-(N-acetylglucosamine)-L-alanyl-D-glutaminyl-meso-2,6-diaminopimeloyl-D-alanyl-D-alanine  (cytosol)
   Genes: CC_1969